beta-Alanine metabolism in Eikenella corrodens ATCC 23834
Subsystem of AGORA 1.03 Eikenella corrodens ATCC 23834, a genome-scale metabolic model of Eikenella corrodens ATCC 23834. It holds 4 reactions and 3 genes.

1. Aminobutyraldehyde Dehydrogenase, EC 1.2.1.-, 1.2.1.19, 1.2.1.3
   4-Aminobutanal + Water + Nicotinamide adenine dinucleotide → 4-Aminobutanoate + 2 proton + Nicotinamide adenine dinucleotide - reduced  (cytosol)
   Genes: g.2194.peg.383 or g.2194.peg.1346

2. 4-Aminobutyraldehyde:nad[c]+ oxidoreductase
   4-Aminobutanal + Water + Nicotinamide adenine dinucleotide phosphate ⇌ 4-Aminobutanoate + 2 proton + Nicotinamide adenine dinucleotide phosphate - reduced  (cytosol)
   Genes: g.2194.peg.383

3. Aspartate 1-Decarboxylase, EC 4.1.1.11, 4.1.1.15
   L-aspartate(1-) + proton → beta-alanine + carbon dioxide  (cytosol)
   Genes: 546274.4.peg.1791

4. Beta-Aminopropion Aldehyde:NAD+ Oxidoreductase
   beta-Aminopropion aldehyde + Water + Nicotinamide adenine dinucleotide → beta-alanine + 2 proton + Nicotinamide adenine dinucleotide - reduced  (cytosol)
   Genes: g.2194.peg.383